One subsystem of Model Exported from COBRA Toolbox (emilpaulitz/PCM), a genome-scale metabolic model of an organism or community that the file does not name: 21 reactions and 16 genes.

1. Pyr kinase, EC 2.7.1.40
   Adenosine 5-diphosphate + Phosphoenolpyruvate + H+, proton + 0.00453478 prot_G00074 + 0.00471312 prot_G00660 -> Adenosine 5-triphosphate + Pyruvate  (chloroplast)
   Genes: ATAre_2_1G38810 and ATAre_2_3G32100

2. Ru5P kinase, EC 2.7.1.19
   Adenosine 5-triphosphate + Ribulose 5-phosphate + 0.0168559 prot_G00263 -> Adenosine 5-diphosphate + H+, proton + Ribulose 1,5-bisphosphate  (chloroplast)
   Genes: ATAre_2_1G38430

3. Pyr kinase, EC 2.7.1.40
   Adenosine 5-diphosphate + Phosphoenolpyruvate + H+, proton + 0.00471312 prot_G00660 + 0.00459929 prot_G01558 -> Adenosine 5-triphosphate + Pyruvate  (chloroplast)
   Genes: ATAre_2_3G32100 and ATAre_2_5G51240

4. D-Fructose 6-phosphate:D-glyceraldehyde-3-phosphate glycolaldehyde transferase (reversible), EC 2.2.1.1
   2 H+, proton + Xylulose 5-phosphate + Erythrose 4-phosphate + 0.173234 prot_G00519 -> D-Fructose 6-phosphate + Glyceraldehyde 3-phosphate  (chloroplast)
   Genes: ATAre_2_2G44090

5. D-Fructose 6-phosphate:D-glyceraldehyde-3-phosphate glycolaldehyde transferase, EC 2.2.1.1
   D-Fructose 6-phosphate + Glyceraldehyde 3-phosphate + 0.173234 prot_G00519 -> 2 H+, proton + Xylulose 5-phosphate + Erythrose 4-phosphate  (chloroplast)
   Genes: ATAre_2_2G44090

6. D-Fructose 6-phosphate:D-glyceraldehyde-3-phosphate glycolaldehyde transferase (reversible), EC 2.2.1.1
   2 H+, proton + Xylulose 5-phosphate + Erythrose 4-phosphate + 0.173354 prot_G00833 -> D-Fructose 6-phosphate + Glyceraldehyde 3-phosphate  (chloroplast)
   Genes: ATAre_2_3G55620

7. D-Fructose 6-phosphate:D-glyceraldehyde-3-phosphate glycolaldehyde transferase, EC 2.2.1.1
   D-Fructose 6-phosphate + Glyceraldehyde 3-phosphate + 0.173354 prot_G00833 -> 2 H+, proton + Xylulose 5-phosphate + Erythrose 4-phosphate  (chloroplast)
   Genes: ATAre_2_3G55620

8. sedoheptulose-7-phosphate:D-glyceraldehyde-3-phosphate glyceronetransferase, EC 2.2.1.2
   2 H+, proton + Glyceraldehyde 3-phosphate + Sedoheptulose 7-phosphate + 0.849979 prot_G01237 -> D-Fructose 6-phosphate + Erythrose 4-phosphate  (chloroplast)
   Genes: ATAre_2_5G21180

9. sedoheptulose-7-phosphate:D-glyceraldehyde-3-phosphate glyceronetransferase (reversible), EC 2.2.1.2
   D-Fructose 6-phosphate + Erythrose 4-phosphate + 0.495503 prot_G01237 -> 2 H+, proton + Glyceraldehyde 3-phosphate + Sedoheptulose 7-phosphate  (chloroplast)
   Genes: ATAre_2_5G21180

10. D-Ribulose-5-phosphate 3-epimerase (reversible), EC 5.1.3.1
   Xylulose 5-phosphate + 0.000975235 prot_G01466 -> Ribulose 5-phosphate  (chloroplast)
   Genes: ATAre_2_5G59540

11. D-Ribulose-5-phosphate 3-epimerase, EC 5.1.3.1
   Ribulose 5-phosphate + 0.000975235 prot_G01466 -> Xylulose 5-phosphate  (chloroplast)
   Genes: ATAre_2_5G59540

12. RuBisCO, EC 4.1.1.39
   H2O, water + Ribulose 1,5-bisphosphate + CO2, carbon dioxide + 1.14905 prot_G00211 + 3.58774 prot_O03042 -> 2 H+, proton + 2 3-Phosphoglycerate + rubisco carboxylation/oxygenation constraint  (chloroplast)
   Genes: AtCg00490 and ATAre_2_1G59330

13. D-phosphoglycerate 2,3-phosphomutase (reversible), EC 5.4.2.11, 5.4.2.12
   3-Phosphoglycerate + 0.016403 prot_G00357 -> 2-Phosphoglycerate  (chloroplast)
   Genes: ATAre_2_1G30400

14. 2-phospho-D-glycerate hydro-lyase (phosphoenolpyruvate-forming), EC 4.2.1.11
   2-Phosphoglycerate + 0.0517983 prot_G00316 -> H2O, water + Phosphoenolpyruvate  (chloroplast)
   Genes: ATAre_2_1G65870

15. 2-phospho-D-glycerate hydro-lyase (phosphoenolpyruvate-forming) (reversible), EC 4.2.1.11
   H2O, water + Phosphoenolpyruvate + 0.34968 prot_G00316 -> 2-Phosphoglycerate  (chloroplast)
   Genes: ATAre_2_1G65870

16. D-phosphoglycerate 2,3-phosphomutase, EC 5.4.2.11, 5.4.2.12
   2-Phosphoglycerate + 0.00271675 prot_G00357 -> 3-Phosphoglycerate  (chloroplast)
   Genes: ATAre_2_1G30400

17. D-phosphoglycerate 2,3-phosphomutase (reversible), EC 5.4.2.11, 5.4.2.12
   3-Phosphoglycerate + 0.016358 prot_G00309 -> 2-Phosphoglycerate  (chloroplast)
   Genes: ATAre_2_1G69730

18. D-phosphoglycerate 2,3-phosphomutase, EC 5.4.2.11, 5.4.2.12
   2-Phosphoglycerate + 0.00270929 prot_G00309 -> 3-Phosphoglycerate  (chloroplast)
   Genes: ATAre_2_1G69730

19. RuBisCO, EC 4.1.1.39
   H2O, water + Ribulose 1,5-bisphosphate + CO2, carbon dioxide + 1.15244 prot_G01448 + 3.58774 prot_O03042 -> 2 H+, proton + 2 3-Phosphoglycerate + rubisco carboxylation/oxygenation constraint  (chloroplast)
   Genes: AtCg00490 and ATAre_2_5G37690

20. RuBisCO, EC 4.1.1.39
   H2O, water + Ribulose 1,5-bisphosphate + CO2, carbon dioxide + 1.15461 prot_G01493 + 3.58774 prot_O03042 -> 2 H+, proton + 2 3-Phosphoglycerate + rubisco carboxylation/oxygenation constraint  (chloroplast)
   Genes: AtCg00490 and ATAre_2_5G37700

21. RuBisCO, EC 4.1.1.39
   H2O, water + Ribulose 1,5-bisphosphate + CO2, carbon dioxide + 1.15129 prot_G01256 + 3.58774 prot_O03042 -> 2 H+, proton + 2 3-Phosphoglycerate + rubisco carboxylation/oxygenation constraint  (chloroplast)
   Genes: AtCg00490 and ATAre_2_5G37710

Subsystem: MetaCyc:Rubisco shunt